Carbon metabolism - Streptomyces violaceoruber
KEGG pathway svu01200
Organism: Streptomyces violaceoruber (Prokaryotes > Bacteria > Actinomycetota > Streptomyces)
Genes are placed on KEGG's reference pathway by orthology. The organism may not use every step.
Class: Pathway map

Carbon metabolism is the most basic aspect of life. This map presents an overall view of central carbon metabolism, where the number of carbons is shown for each compound denoted by a circle, excluding a cofactor (CoA, CoM, THF, or THMPT) that is replaced by an asterisk. The map contains carbon utilization pathways of glycolysis (map00010), pentose phosphate pathway (map00030), and citrate cycle (map00020), and six known carbon fixation pathways (map00710 and map00720) as well as some pathways of methane metabolism (map00680). The six carbon fixation pathways are: (1) reductive pentose phosphate cycle (Calvin cycle) in plants and cyanobacteria that perform oxygenic photosynthesis, (2) reductive citrate cycle in photosynthetic green sulfur bacteria and some chemolithoautotrophs, (3) 3-hydroxypropionate bi-cycle in photosynthetic green nonsulfur bacteria, two variants of 4-hydroxybutyrate pathways in Crenarchaeota called (4) hydroxypropionate-hydroxybutyrate cycle and (5) dicarboxylate-hydroxybutyrate cycle, and (6) reductive acetyl-CoA pathway in methanogenic bacteria.

Pentose phosphate pathway (Pentose phosphate cycle) (module M00004, complete in this genome)
(1) beta-D-Glucose 6-phosphate => D-Glucono-1,5-lactone 6-phosphate. beta-D-Glucose 6-phosphate + NADP+ <=> D-Glucono-1,5-lactone 6-phosphate + NADPH + H+ (R02736, EC 1.1.1.363, 1.1.1.49). Catalysed by glucose-6-phosphate 1-dehydrogenase: B1H20_06525, B1H20_27860. Alternatively: beta-D-Glucose 6-phosphate + NAD+ <=> D-Glucono-1,5-lactone 6-phosphate + NADH + H+ (R10907, EC 1.1.1.363). Catalysed by glucose-6-phosphate 1-dehydrogenase: B1H20_06525, B1H20_27860.
(2) D-Glucono-1,5-lactone 6-phosphate => 6-Phospho-D-gluconate. D-Glucono-1,5-lactone 6-phosphate + H2O <=> 6-Phospho-D-gluconate (R02035, EC 3.1.1.31). Catalysed by 6-phosphogluconolactonase: B1H20_06535; 6-phosphogluconolactonase: B1H20_29435.
(3) 6-Phospho-D-gluconate => D-Ribulose 5-phosphate. 6-Phospho-D-gluconate + NADP+ <=> D-Ribulose 5-phosphate + CO2 + NADPH + H+ (R01528, EC 1.1.1.44). Catalysed by 6-phosphogluconate dehydrogenase: B1H20_17145, B1H20_32240. Alternatively: 6-Phospho-D-gluconate + NAD+ <=> D-Ribulose 5-phosphate + CO2 + NADH + H+ (R10221, EC 1.1.1.343). Catalysed by 6-phosphogluconate dehydrogenase: B1H20_17145, B1H20_32240.
(4) D-Ribulose 5-phosphate <=> D-Xylulose 5-phosphate (R01529, EC 5.1.3.1). Catalysed by ribulose-phosphate 3-epimerase: B1H20_04265.
(5) From the product of step 3: D-Ribulose 5-phosphate <=> D-Ribose 5-phosphate. D-Ribose 5-phosphate <=> D-Ribulose 5-phosphate (R01056, EC 5.3.1.6). Catalysed by ribose 5-phosphate isomerase B: B1H20_10145.
(6) D-Ribose 5-phosphate + D-Xylulose 5-phosphate <=> Sedoheptulose 7-phosphate + D-Glyceraldehyde 3-phosphate. Sedoheptulose 7-phosphate + D-Glyceraldehyde 3-phosphate <=> D-Ribose 5-phosphate + D-Xylulose 5-phosphate (R01641, EC 2.2.1.1). Catalysed by transketolase: B1H20_06515, B1H20_10185, B1H20_31755.
(7) Sedoheptulose 7-phosphate + D-Glyceraldehyde 3-phosphate <=> D-Erythrose 4-phosphate + D-Fructose 6-phosphate (R08575, EC 2.2.1.2). Catalysed by transaldolase: B1H20_06520.
(8) D-Erythrose 4-phosphate + D-Xylulose 5-phosphate <=> D-Fructose 6-phosphate + D-Glyceraldehyde 3-phosphate. D-Fructose 6-phosphate + D-Glyceraldehyde 3-phosphate <=> D-Erythrose 4-phosphate + D-Xylulose 5-phosphate (R01067, EC 2.2.1.1). Catalysed by transketolase: B1H20_06515, B1H20_10185, B1H20_31755.
(9) D-Fructose 6-phosphate <=> alpha-D-Glucose 6-phosphate. alpha-D-Glucose 6-phosphate <=> D-Fructose 6-phosphate (R13199, EC 5.3.1.9). Catalysed by glucose-6-phosphate isomerase: B1H20_06560.
(10) alpha-D-Glucose 6-phosphate <=> beta-D-Glucose 6-phosphate (R02739, EC 5.3.1.9). Catalysed by glucose-6-phosphate isomerase: B1H20_06560.

Glycolysis (Embden-Meyerhof pathway), glucose => pyruvate (module M00001, complete in this genome)
(1) alpha-D-Glucose => alpha-D-Glucose 6-phosphate. ATP + alpha-D-Glucose <=> ADP + alpha-D-Glucose 6-phosphate (R01786, EC 2.7.1.2). Catalysed by glucokinase: B1H20_01965, B1H20_07535, B1H20_19555, B1H20_29660. Alternatively: Polyphosphate + alpha-D-Glucose <=> Polyphosphate + alpha-D-Glucose 6-phosphate (R02189, EC 2.7.1.63). Catalysed by polyphosphate glucokinase: B1H20_23645.
(2) alpha-D-Glucose 6-phosphate <=> D-Fructose 6-phosphate. Reaction R13199 (B1H20_06560), as in step 9 of module M00004.
(3) D-Fructose 6-phosphate => D-Fructose 1,6-bisphosphate. ATP + D-Fructose 6-phosphate <=> ADP + D-Fructose 1,6-bisphosphate (R00756, EC 2.7.1.11). Catalysed by ATP-dependent phosphofructokinase / diphosphate-dependent phosphofructokinase: B1H20_03000, B1H20_25510.
(4) D-Fructose 1,6-bisphosphate <=> Glycerone phosphate + D-Glyceraldehyde 3-phosphate (R01068, EC 4.1.2.13). Catalysed by fructose-bisphosphate aldolase, class II: B1H20_15645, B1H20_33770.
(5) Glycerone phosphate <=> D-Glyceraldehyde 3-phosphate. D-Glyceraldehyde 3-phosphate <=> Glycerone phosphate (R01015, EC 5.3.1.1). Catalysed by triosephosphate isomerase (TIM): B1H20_06575.
(6) D-Glyceraldehyde 3-phosphate <=> 3-Phospho-D-glyceroyl phosphate. D-Glyceraldehyde 3-phosphate + Orthophosphate + NAD+ <=> 3-Phospho-D-glyceroyl phosphate + NADH + H+ (R01061, EC 1.2.1.12). Catalysed by glyceraldehyde 3-phosphate dehydrogenase (phosphorylating): B1H20_06585, B1H20_31720.
(7) 3-Phospho-D-glyceroyl phosphate <=> 3-Phospho-D-glycerate. ATP + 3-Phospho-D-glycerate <=> ADP + 3-Phospho-D-glyceroyl phosphate (R01512, EC 2.7.2.3). Catalysed by phosphoglycerate kinase: B1H20_06580.
(8) 3-Phospho-D-glycerate <=> 2-Phospho-D-glycerate. 2-Phospho-D-glycerate <=> 3-Phospho-D-glycerate (R01518, EC 5.4.2.11). Catalysed by 2,3-bisphosphoglycerate-dependent phosphoglycerate mutase: B1H20_19245; 2,3-bisphosphoglycerate-dependent phosphoglycerate mutase: B1H20_26155.
(9) 2-Phospho-D-glycerate <=> Phosphoenolpyruvate. 2-Phospho-D-glycerate <=> Phosphoenolpyruvate + H2O (R00658, EC 4.2.1.11). Catalysed by enolase 1/2/3: B1H20_01030, B1H20_12640.
(10) Phosphoenolpyruvate => Pyruvate. ATP + Pyruvate <=> ADP + Phosphoenolpyruvate (R00200, EC 2.7.1.40). Catalysed by pyruvate kinase: B1H20_06850, B1H20_25495.

Citrate cycle (TCA cycle, Krebs cycle) (module M00009, complete in this genome)
(1) Acetyl-CoA + Oxaloacetate <=> Citrate. Citrate + CoA <=> Acetyl-CoA + H2O + Oxaloacetate (R00351, EC 2.3.3.1, 2.3.3.5). Catalysed by citrate synthase: B1H20_10680, B1H20_20510, B1H20_27570, B1H20_27575; 2-methylcitrate synthase: B1H20_03600.
(2) Citrate => Isocitrate. Citrate <=> cis-Aconitate + H2O (R01325, EC 4.2.1.3). Catalysed by aconitate hydratase A / 2-methylisocitrate dehydratase: B1H20_28420. Then: Isocitrate <=> cis-Aconitate + H2O (R01900, EC 4.2.1.3). Catalysed by aconitate hydratase A / 2-methylisocitrate dehydratase: B1H20_28420. Alternatively: Citrate <=> Isocitrate (R01324, EC 4.2.1.3). Catalysed by aconitate hydratase A / 2-methylisocitrate dehydratase: B1H20_28420.
(3) Isocitrate => 2-Oxoglutarate. Isocitrate + NADP+ <=> Oxalosuccinate + NADPH + H+ (R01899, EC 1.1.1.42). Catalysed by isocitrate dehydrogenase: B1H20_30075. Then: Oxalosuccinate <=> 2-Oxoglutarate + CO2 (R00268, EC 1.1.1.42). Catalysed by isocitrate dehydrogenase: B1H20_30075. Alternatively: Isocitrate + NADP+ <=> 2-Oxoglutarate + CO2 + NADPH + H+ (R00267, EC 1.1.1.42). Catalysed by isocitrate dehydrogenase: B1H20_30075.
(4) 2-Oxoglutarate + Enzyme N6-(lipoyl)lysine => [Dihydrolipoyllysine-residue succinyltransferase] S-succinyldihydrolipoyllysine. 2-Oxoglutarate + Thiamin diphosphate <=> 3-Carboxy-1-hydroxypropyl-ThPP + CO2 (R00621, EC 1.2.4.2). Catalysed by multifunctional 2-oxoglutarate metabolism enzyme: B1H20_24855. Then: 3-Carboxy-1-hydroxypropyl-ThPP + Enzyme N6-(lipoyl)lysine <=> [Dihydrolipoyllysine-residue succinyltransferase] S-succinyldihydrolipoyllysine + Thiamin diphosphate (R03316, EC 1.2.4.2). Catalysed by multifunctional 2-oxoglutarate metabolism enzyme: B1H20_24855. Alternatively: 2-Oxoglutarate + Enzyme N6-(lipoyl)lysine <=> [Dihydrolipoyllysine-residue succinyltransferase] S-succinyldihydrolipoyllysine + CO2 (R01700, EC 1.2.4.2). Catalysed by multifunctional 2-oxoglutarate metabolism enzyme: B1H20_24855.
(5) [Dihydrolipoyllysine-residue succinyltransferase] S-succinyldihydrolipoyllysine => Succinyl-CoA + Enzyme N6-(dihydrolipoyl)lysine. Succinyl-CoA + Enzyme N6-(dihydrolipoyl)lysine <=> CoA + [Dihydrolipoyllysine-residue succinyltransferase] S-succinyldihydrolipoyllysine (R02570, EC 2.3.1.61). Catalysed by multifunctional 2-oxoglutarate metabolism enzyme: B1H20_24855.
(6) Enzyme N6-(dihydrolipoyl)lysine => Enzyme N6-(lipoyl)lysine. Enzyme N6-(dihydrolipoyl)lysine + NAD+ <=> Enzyme N6-(lipoyl)lysine + NADH + H+ (R07618, EC 1.8.1.4). Catalysed by dihydrolipoyl dehydrogenase: B1H20_07775.
* Alternative to steps 4-5: 2-Oxoglutarate <=> Succinyl-CoA. 2 Reduced ferredoxin + Succinyl-CoA + CO2 + 2 H+ <=> 2 Oxidized ferredoxin + 2-Oxoglutarate + CoA (R01197, EC 1.2.7.11, 1.2.7.3). Catalysed by 2-oxoglutarate/2-oxoacid ferredoxin oxidoreductase subunit alpha: B1H20_21285; 2-oxoglutarate/2-oxoacid ferredoxin oxidoreductase subunit beta: B1H20_21280.
(7) Succinyl-CoA <=> Succinate. ATP + Succinate + CoA <=> ADP + Orthophosphate + Succinyl-CoA (R00405, EC 6.2.1.5). Catalysed by succinyl-CoA synthetase alpha subunit: B1H20_22325; succinyl-CoA synthetase beta subunit: B1H20_22320.
(8) Succinate <=> Fumarate. Quinone + Succinate <=> Hydroquinone + Fumarate (R02164, EC 1.3.5.1). Catalysed by succinate dehydrogenase flavoprotein subunit: B1H20_22485, sdhA (B1H20_32500); succinate dehydrogenase iron-sulfur subunit: B1H20_22480, B1H20_32505; succinate dehydrogenase cytochrome b subunit: B1H20_22495, B1H20_32495; succinate dehydrogenase membrane anchor subunit: B1H20_22490.
(9) Fumarate <=> (S)-Malate. (S)-Malate <=> Fumarate + H2O (R01082, EC 4.2.1.2). Catalysed by fumarate hydratase, class I: B1H20_23595; fumarate hydratase, class II: aspA (B1H20_23560).
(10) (S)-Malate <=> Oxaloacetate. (S)-Malate + NAD+ <=> Oxaloacetate + NADH + H+ (R00342, EC 1.1.1.37). Catalysed by malate dehydrogenase: B1H20_22380.

Methylcitrate cycle (module M00982, complete in this genome)
(1) Oxaloacetate + Propanoyl-CoA <=> 2-Methylcitrate. 2-Methylcitrate + CoA <=> Propanoyl-CoA + Oxaloacetate + H2O (R00931, EC 2.3.3.5). Catalysed by 2-methylcitrate synthase: B1H20_03600.
(2) 2-Methylcitrate => 2-Methyl-trans-aconitate. Reaction R11263. No gene is listed for this step.
(3) 2-Methyl-trans-aconitate => (Z)-But-2-ene-1,2,3-tricarboxylate. Reaction R11264. No gene is listed for this step.
* Alternative to steps 2-3: 2-Methylcitrate => (Z)-But-2-ene-1,2,3-tricarboxylate. 2-Methylcitrate <=> (Z)-But-2-ene-1,2,3-tricarboxylate + H2O (R04424, EC 4.2.1.79). Catalysed by 2-methylcitrate dehydratase: B1H20_03605.
(4) (Z)-But-2-ene-1,2,3-tricarboxylate <=> (2S,3R)-3-Hydroxybutane-1,2,3-tricarboxylate. (2S,3R)-3-Hydroxybutane-1,2,3-tricarboxylate <=> (Z)-But-2-ene-1,2,3-tricarboxylate + H2O (R04425, EC 4.2.1.99). Catalysed by aconitate hydratase A / 2-methylisocitrate dehydratase: B1H20_28420.
(5) (2S,3R)-3-Hydroxybutane-1,2,3-tricarboxylate <=> Succinate. (2S,3R)-3-Hydroxybutane-1,2,3-tricarboxylate <=> Pyruvate + Succinate (R00409, EC 4.1.3.30). Catalysed by isocitrate/methylisocitrate lyase: B1H20_00980.
(6) Succinate <=> Fumarate. Reaction R02164 (B1H20_22485, sdhA, B1H20_22480, B1H20_32505, B1H20_22495, B1H20_32495, B1H20_22490), as in step 8 of module M00009.
(7) Fumarate <=> (S)-Malate. Reaction R01082 (B1H20_23595, aspA), as in step 9 of module M00009.
(8) (S)-Malate <=> Oxaloacetate. Reaction R00342 (B1H20_22380), as in step 10 of module M00009.

Glycine cleavage system (module M00621, complete in this genome)
(1) Glycine + Lipoylprotein <=> [Protein]-S8-aminomethyldihydrolipoyllysine + CO2 (R03425, EC 1.4.4.2). Catalysed by glycine cleavage system P protein (glycine dehydrogenase): B1H20_03815.
(2) [Protein]-S8-aminomethyldihydrolipoyllysine + Tetrahydrofolate <=> Dihydrolipoylprotein + 5,10-Methylenetetrahydrofolate + Ammonia (R04125, EC 2.1.2.10). Catalysed by glycine cleavage system T protein (aminomethyltransferase): B1H20_25830.
(3) Dihydrolipoylprotein => Lipoylprotein. Dihydrolipoylprotein + NAD+ <=> Lipoylprotein + NADH + H+ (R03815, EC 1.8.1.4). Catalysed by dihydrolipoyl dehydrogenase: B1H20_07775.
(4) From the substrate of step 2: Glycine + Tetrahydrofolate => Ammonia + 5,10-Methylenetetrahydrofolate. Glycine + Tetrahydrofolate + NAD+ <=> 5,10-Methylenetetrahydrofolate + Ammonia + CO2 + NADH + H+ (R01221, EC 1.4.1.27). Catalysed by glycine cleavage system P protein (glycine dehydrogenase): B1H20_03815; dihydrolipoyl dehydrogenase: B1H20_07775; glycine cleavage system T protein (aminomethyltransferase): B1H20_25830; glycine cleavage system H protein: B1H20_25825.

Serine biosynthesis, glycerate-3P => serine (module M00020, complete in this genome)
(1) 3-Phospho-D-glycerate => 3-Phosphonooxypyruvate. 3-Phospho-D-glycerate + NAD+ <=> 3-Phosphonooxypyruvate + NADH + H+ (R01513, EC 1.1.1.95). Catalysed by D-3-phosphoglycerate dehydrogenase / 2-oxoglutarate reductase: B1H20_26045, B1H20_34040.
(2) 3-Phosphonooxypyruvate => O-Phospho-L-serine. O-Phospho-L-serine + 2-Oxoglutarate <=> 3-Phosphonooxypyruvate + L-Glutamate (R04173, EC 2.6.1.52). Catalysed by phosphoserine aminotransferase: B1H20_20370.
(3) O-Phospho-L-serine => L-Serine. O-Phospho-L-serine + H2O <=> L-Serine + Orthophosphate (R00582, EC 3.1.3.3). Catalysed by phosphoserine phosphatase: B1H20_06045.

Propanoyl-CoA metabolism, propanoyl-CoA => succinyl-CoA (module M00741, complete in this genome)
(1) Propanoyl-CoA => (S)-Methylmalonyl-CoA. ATP + Propanoyl-CoA + HCO3- <=> ADP + Orthophosphate + (S)-Methylmalonyl-CoA (R01859, EC 6.4.1.3). Catalysed by acetyl-CoA/propionyl-CoA/long-chain acyl-CoA carboxylase, biotin carboxylase, biotin carboxyl carrier protein: B1H20_22955; propionyl-CoA/long-chain acyl-CoA carboxylase carboxyl transferase subunit: B1H20_22975; acyl-CoA carboxylase epsilon subunit: B1H20_22970.
(2) (S)-Methylmalonyl-CoA => (R)-Methylmalonyl-CoA. (R)-Methylmalonyl-CoA <=> (S)-Methylmalonyl-CoA (R02765, EC 5.1.99.1). Catalysed by methylmalonyl-CoA/ethylmalonyl-CoA epimerase: B1H20_25355.
(3) (R)-Methylmalonyl-CoA <=> Succinyl-CoA (R00833, EC 5.4.99.2). Catalysed by methylmalonyl-CoA mutase: B1H20_00865, B1H20_00870.

Phosphate acetyltransferase-acetate kinase pathway, acetyl-CoA => acetate (module M00579, complete in this genome)
(1) Acetyl-CoA <=> Acetyl phosphate. Acetyl-CoA + Orthophosphate <=> CoA + Acetyl phosphate (R00230, EC 2.3.1.8). Catalysed by phosphate acetyltransferase: B1H20_25505.
(2) Acetyl phosphate <=> Acetate. ATP + Acetate <=> ADP + Acetyl phosphate (R00315, EC 2.7.2.1). Catalysed by acetate kinase: B1H20_25500.

Reductive pentose phosphate cycle (Calvin cycle) (module M00165, partly present)
(1) CO2 + D-Ribulose 1,5-bisphosphate => 3-Phospho-D-glycerate. Reaction R00024. No gene is listed for this step.
(2) 3-Phospho-D-glycerate <=> 3-Phospho-D-glyceroyl phosphate. Reaction R01512 (B1H20_06580), as in step 7 of module M00001.
(3) 3-Phospho-D-glyceroyl phosphate <=> D-Glyceraldehyde 3-phosphate. Reaction R01061 (B1H20_06585, B1H20_31720), as in step 6 of module M00001.
(4) D-Glyceraldehyde 3-phosphate <=> Glycerone phosphate. Reaction R01015 (B1H20_06575), as in step 5 of module M00001.
(5) D-Glyceraldehyde 3-phosphate + Glycerone phosphate <=> D-Fructose 1,6-bisphosphate. Reaction R01068 (B1H20_15645, B1H20_33770), as in step 4 of module M00001.
(6) D-Fructose 1,6-bisphosphate => D-Fructose 6-phosphate. D-Fructose 1,6-bisphosphate + H2O <=> D-Fructose 6-phosphate + Orthophosphate (R00762, EC 3.1.3.11). Catalysed by fructose-1,6-bisphosphatase II: B1H20_23610.
(7) D-Fructose 6-phosphate + D-Glyceraldehyde 3-phosphate <=> D-Erythrose 4-phosphate + D-Xylulose 5-phosphate. Reaction R01067 (B1H20_06515, B1H20_10185, B1H20_31755), as in step 8 of module M00004.
(8) D-Erythrose 4-phosphate + Glycerone phosphate => Sedoheptulose 1,7-bisphosphate. Sedoheptulose 1,7-bisphosphate <=> Glycerone phosphate + D-Erythrose 4-phosphate (R01829, EC 4.1.2.13). Catalysed by fructose-bisphosphate aldolase, class II: B1H20_15645, B1H20_33770.
(9) From the product of step 7: D-Erythrose 4-phosphate + D-Fructose 6-phosphate <=> Sedoheptulose 7-phosphate + D-Glyceraldehyde 3-phosphate. Reaction R08575 (B1H20_06520), as in step 7 of module M00004.
(10) From the product of step 8: Sedoheptulose 1,7-bisphosphate => Sedoheptulose 7-phosphate. Reaction R01845. No gene is listed for this step.
(11) Sedoheptulose 7-phosphate + D-Glyceraldehyde 3-phosphate <=> D-Ribose 5-phosphate + D-Xylulose 5-phosphate. Reaction R01641 (B1H20_06515, B1H20_10185, B1H20_31755), as in step 6 of module M00004.
(12) D-Ribose 5-phosphate <=> D-Ribulose 5-phosphate. Reaction R01056 (B1H20_10145), as in step 5 of module M00004.
(13) From the product of step 11: D-Xylulose 5-phosphate <=> D-Ribulose 5-phosphate. Reaction R01529 (B1H20_04265), as in step 4 of module M00004.
(14) D-Ribulose 5-phosphate => D-Ribulose 1,5-bisphosphate. Reaction R01523. No gene is listed for this step.

Reductive citrate cycle (Arnon-Buchanan cycle) (module M00173, partly present)
(1) Acetyl-CoA <=> Pyruvate. 2 Reduced ferredoxin + Acetyl-CoA + CO2 + 2 H+ <=> 2 Oxidized ferredoxin + Pyruvate + CoA (R01196, EC 1.2.7.11). Catalysed by 2-oxoglutarate/2-oxoacid ferredoxin oxidoreductase subunit alpha: B1H20_21285; 2-oxoglutarate/2-oxoacid ferredoxin oxidoreductase subunit beta: B1H20_21280.
(2) Pyruvate => Phosphoenolpyruvate. ATP + Pyruvate + Orthophosphate <=> AMP + Phosphoenolpyruvate + Diphosphate (R00206, EC 2.7.9.1). Catalysed by pyruvate, orthophosphate dikinase: B1H20_09300.
(3) Phosphoenolpyruvate => Oxaloacetate. Orthophosphate + Oxaloacetate <=> H2O + Phosphoenolpyruvate + CO2 (R00345, EC 4.1.1.31). Catalysed by phosphoenolpyruvate carboxylase: B1H20_12945.
(4) Oxaloacetate <=> (S)-Malate. Reaction R00342 (B1H20_22380), as in step 10 of module M00009.
(5) (S)-Malate <=> Fumarate. Reaction R01082 (B1H20_23595, aspA), as in step 9 of module M00009.
(6) Fumarate <=> Succinate. Reaction R02164 (B1H20_22485, sdhA, B1H20_22480, B1H20_32505, B1H20_22495, B1H20_32495, B1H20_22490), as in step 8 of module M00009.
(7) Succinate <=> Succinyl-CoA. Reaction R00405 (B1H20_22325, B1H20_22320), as in step 7 of module M00009.
(8) Succinyl-CoA <=> 2-Oxoglutarate. Reaction R01197 (B1H20_21285, B1H20_21280), as in the alternative to steps 4-5 of module M00009.
(9) 2-Oxoglutarate <=> Isocitrate. Reaction R00267 (B1H20_30075), as in step 3 of module M00009.
(10) Isocitrate => cis-Aconitate. Reaction R01900 (B1H20_28420), as in step 2 of module M00009.
(11) cis-Aconitate => Citrate. Reaction R01325 (B1H20_28420), as in step 2 of module M00009.
(12) Citrate => (3S)-Citryl-CoA. Reaction R01322. No gene is listed for this step.
(13) (3S)-Citryl-CoA => Oxaloacetate + Acetyl-CoA. Reaction R00354. No gene is listed for this step.

Semi-phosphorylative Entner-Doudoroff pathway, gluconate => glycerate-3P (module M00308, partly present)
(1) D-Gluconic acid => 2-Dehydro-3-deoxy-D-gluconate. Reaction R01538. No gene is listed for this step.
(2) 2-Dehydro-3-deoxy-D-gluconate => 2-Dehydro-3-deoxy-6-phospho-D-gluconate. ATP + 2-Dehydro-3-deoxy-D-gluconate <=> ADP + 2-Dehydro-3-deoxy-6-phospho-D-gluconate (R01541, EC 2.7.1.45). Catalysed by 2-dehydro-3-deoxygluconokinase: B1H20_23300.
(3) 2-Dehydro-3-deoxy-6-phospho-D-gluconate <=> D-Glyceraldehyde 3-phosphate + Pyruvate (R05605, EC 4.1.2.14). Catalysed by 2-dehydro-3-deoxyphosphogluconate aldolase / (4S)-4-hydroxy-2-oxoglutarate aldolase: B1H20_08375.
(4) D-Glyceraldehyde 3-phosphate <=> 3-Phospho-D-glyceroyl phosphate. Reaction R01061 (B1H20_06585, B1H20_31720), as in step 6 of module M00001.
(5) 3-Phospho-D-glyceroyl phosphate <=> 3-Phospho-D-glycerate. Reaction R01512 (B1H20_06580), as in step 7 of module M00001.

Further reactions
* Acetyl-CoA => Malonyl-CoA. ATP + Acetyl-CoA + HCO3- <=> ADP + Orthophosphate + Malonyl-CoA (R00742, EC 6.4.1.2). Catalysed by acetyl-CoA/propionyl-CoA/long-chain acyl-CoA carboxylase, biotin carboxylase, biotin carboxyl carrier protein: B1H20_22955.
* 3-Hydroxypropionyl-CoA => Propenoyl-CoA. 3-Hydroxypropionyl-CoA <=> Propenoyl-CoA + H2O (R03045, EC 4.2.1.17). Catalysed by 3-hydroxyacyl-CoA dehydrogenase / enoyl-CoA hydratase / 3-hydroxybutyryl-CoA epimerase: B1H20_29740, B1H20_31430.
* Crotonoyl-CoA <=> (S)-3-Hydroxybutanoyl-CoA. (S)-3-Hydroxybutanoyl-CoA <=> Crotonoyl-CoA + H2O (R03026, EC 4.2.1.17). Catalysed by 3-hydroxyacyl-CoA dehydrogenase / enoyl-CoA hydratase / 3-hydroxybutyryl-CoA epimerase: B1H20_29740, B1H20_31430.
* (S)-3-Hydroxybutanoyl-CoA <=> Acetoacetyl-CoA. (S)-3-Hydroxybutanoyl-CoA + NAD+ <=> Acetoacetyl-CoA + NADH + H+ (R01975, EC 1.1.1.35). Catalysed by 3-hydroxyacyl-CoA dehydrogenase / enoyl-CoA hydratase / 3-hydroxybutyryl-CoA epimerase: B1H20_29740, B1H20_31430.
* Acetoacetyl-CoA <=> Acetyl-CoA. 2 Acetyl-CoA <=> CoA + Acetoacetyl-CoA (R00238, EC 2.3.1.16, 2.3.1.9). Catalysed by acetyl-CoA C-acetyltransferase: B1H20_00615, B1H20_06965, B1H20_08565, B1H20_12580, B1H20_13805, B1H20_25360, B1H20_29150, B1H20_29745, B1H20_31425.
* (2S)-Ethylmalonyl-CoA <=> (2R)-Ethylmalonyl-CoA (R09979, EC 5.1.99.1). Catalysed by methylmalonyl-CoA/ethylmalonyl-CoA epimerase: B1H20_25355.
* (2R)-Ethylmalonyl-CoA <=> (2S)-Methylsuccinyl-CoA (R09292, EC 5.4.99.63). Catalysed by ethylmalonyl-CoA mutase: B1H20_30385.
* Hydrogen peroxide => Oxygen. 2 Hydrogen peroxide <=> Oxygen + 2 H2O (R00009, EC 1.11.1.6). Catalysed by catalase: B1H20_02810, B1H20_24425, B1H20_26225, B1H20_29420.
* Glycine => L-Serine. 5,10-Methylenetetrahydrofolate + Glycine + H2O <=> Tetrahydrofolate + L-Serine (R00945, EC 2.1.2.1). Catalysed by glycine hydroxymethyltransferase: glyA (B1H20_25030), B1H20_25185, B1H20_25820.
* (S)-Malate <=> Pyruvate. (S)-Malate + NAD+ <=> Pyruvate + CO2 + NADH + H+ (R00214, EC 1.1.1.38). Catalysed by malate dehydrogenase (oxaloacetate-decarboxylating): B1H20_11895, B1H20_24805.
* 5,10-Methylenetetrahydromethanopterin => 5-Methyl-5,6,7,8-tetrahydromethanopterin. 5,10-Methylenetetrahydromethanopterin + Reduced coenzyme F420 <=> 5-Methyl-5,6,7,8-tetrahydromethanopterin + Coenzyme F420 (R04464, EC 1.5.98.2). Catalysed by 5,10-methylenetetrahydromethanopterin reductase: B1H20_00460.
* 5-Methyl-5,6,7,8-tetrahydromethanopterin + Coenzyme M => 2-(Methylthio)ethanesulfonate. 5-Methyl-5,6,7,8-tetrahydromethanopterin + Coenzyme M + 2 Sodium cation(side 1) <=> 5,6,7,8-Tetrahydromethanopterin + 2-(Methylthio)ethanesulfonate + 2 Sodium cation(side 2) (R04347, EC 7.2.1.4). Catalysed by tetrahydromethanopterin S-methyltransferase subunit A: B1H20_29990.
* Acetate => Acetyl-CoA. ATP + Acetate + CoA <=> AMP + Diphosphate + Acetyl-CoA (R00235, EC 6.2.1.1). Catalysed by acetyl-CoA synthetase: B1H20_29365.
* 10-Formyltetrahydrofolate => 5,10-Methenyltetrahydrofolate. 5,10-Methenyltetrahydrofolate + H2O <=> 10-Formyltetrahydrofolate + H+ (R01655, EC 3.5.4.9). Catalysed by methylenetetrahydrofolate dehydrogenase (NADP+) / methenyltetrahydrofolate cyclohydrolase: B1H20_22365.
* 5,10-Methenyltetrahydrofolate => 5,10-Methylenetetrahydrofolate. 5,10-Methylenetetrahydrofolate + NADP+ <=> 5,10-Methenyltetrahydrofolate + NADPH (R01220, EC 1.5.1.5). Catalysed by methylenetetrahydrofolate dehydrogenase (NADP+) / methenyltetrahydrofolate cyclohydrolase: B1H20_22365.
* 5,10-Methylenetetrahydrofolate => 5-Methyltetrahydrofolate. 5-Methyltetrahydrofolate + NAD+ <=> 5,10-Methylenetetrahydrofolate + NADH + H+ (R07168, EC 1.5.1.54). Catalysed by methylenetetrahydrofolate reductase (NADH): B1H20_07425.
* Propanoyl-CoA => Propenoyl-CoA. Propanoyl-CoA + Oxygen <=> Propenoyl-CoA + Hydrogen peroxide (R12356, EC 1.3.3.6). Catalysed by acyl-CoA oxidase: B1H20_01480, B1H20_02640.
* 3-Oxopropanoate => Acetyl-CoA. 3-Oxopropanoate + CoA + NAD+ <=> Acetyl-CoA + CO2 + NADH + H+ (R00705, EC 1.2.1.18, 1.2.1.27). Catalysed by malonate-semialdehyde dehydrogenase (acetylating) / methylmalonate-semialdehyde dehydrogenase: B1H20_10615, B1H20_30120.
* 3-Oxopropanoate => Acetyl-CoA. 3-Oxopropanoate + CoA + NADP+ <=> Acetyl-CoA + CO2 + NADPH + H+ (R00706, EC 1.2.1.18). Catalysed by malonate-semialdehyde dehydrogenase (acetylating) / methylmalonate-semialdehyde dehydrogenase: B1H20_10615, B1H20_30120.
* O-Acetyl-L-serine + Hydrogen sulfide => L-Cysteine. O-Acetyl-L-serine + Hydrogen sulfide <=> L-Cysteine + Acetate (R00897, EC 2.5.1.47). Catalysed by cysteine synthase: B1H20_01910.
* D-Ribose 5-phosphate <=> 5-Phospho-alpha-D-ribose 1-diphosphate. ATP + D-Ribose 5-phosphate <=> AMP + 5-Phospho-alpha-D-ribose 1-diphosphate (R01049, EC 2.7.6.1). Catalysed by ribose-phosphate pyrophosphokinase: B1H20_12930.
* Isocitrate => Glyoxylate. Isocitrate <=> Succinate + Glyoxylate (R00479, EC 4.1.3.1). Catalysed by isocitrate/methylisocitrate lyase: B1H20_00980.
* Pyruvate => Acetyl-CoA. Pyruvate + CoA + NAD+ <=> Acetyl-CoA + CO2 + NADH + H+ (R00209, EC 1.2.1.104). Catalysed by pyruvate dehydrogenase E1 component: B1H20_07790, B1H20_08740; dihydrolipoyl dehydrogenase: B1H20_07775; pyruvate dehydrogenase E2 component (dihydrolipoyllysine-residue acetyltransferase): B1H20_07780.
* Butanoyl-CoA => Crotonoyl-CoA. Butanoyl-CoA + FAD <=> FADH2 + Crotonoyl-CoA (R01175, EC 1.3.3.6). Catalysed by acyl-CoA oxidase: B1H20_01480, B1H20_02640.
* Crotonoyl-CoA => Butanoyl-CoA. Butanoyl-CoA + NADP+ <=> Crotonoyl-CoA + NADPH + H+ (R09738, EC 1.3.1.86). Catalysed by crotonyl-CoA reductase: B1H20_30390.
* (S)-3-Hydroxybutanoyl-CoA <=> Acetoacetyl-CoA. (S)-3-Hydroxybutanoyl-CoA + NADP+ <=> Acetoacetyl-CoA + NADPH + H+ (R01976, EC 1.1.1.157). Catalysed by 3-hydroxybutyryl-CoA dehydrogenase: B1H20_00970, B1H20_04075, B1H20_04905, B1H20_25290, B1H20_29130, B1H20_30410.
* 2-Oxoglutarate => Succinyl-CoA. 2-Oxoglutarate + CoA + NAD+ <=> Succinyl-CoA + CO2 + NADH + H+ (R08549, EC 1.2.1.105). Catalysed by dihydrolipoyl dehydrogenase: B1H20_07775; multifunctional 2-oxoglutarate metabolism enzyme: B1H20_24855.
* alpha-D-Glucose 6-phosphate <=> beta-D-Fructose 6-phosphate (R02740, EC 5.3.1.9). Catalysed by glucose-6-phosphate isomerase: B1H20_06560.
* L-Serine => Ammonia + Pyruvate. L-Serine <=> Pyruvate + Ammonia (R00220, EC 4.3.1.17, 4.3.1.19). Catalysed by L-serine dehydratase: B1H20_25815; threonine dehydratase: B1H20_23140.
* Links Coenzyme M + 5-Methyl-H4SPT and 2-(Methylthio)ethanesulfonate + Tetrahydrosarcinapterin. 5-Methyl-H4SPT + Coenzyme M + 2 Sodium cation(side 1) <=> Tetrahydrosarcinapterin + 2-(Methylthio)ethanesulfonate + 2 Sodium cation(side 2) (R12291, EC 7.2.1.4). Catalysed by tetrahydromethanopterin S-methyltransferase subunit A: B1H20_29990.
* D-Gluconic acid => 6-Phospho-D-gluconate. ATP + D-Gluconic acid <=> ADP + 6-Phospho-D-gluconate (R01737, EC 2.7.1.12). Catalysed by gluconokinase: B1H20_05365.
* Formaldehyde => Formate. S-(Hydroxymethyl)glutathione + NAD+ <=> S-Formylglutathione + NADH + H+ (R06983, EC 1.1.1.284). Catalysed by S-(hydroxymethyl)glutathione dehydrogenase / alcohol dehydrogenase: B1H20_05495, B1H20_08415.
* D-Glucono-1,5-lactone => D-Gluconic acid. D-Glucono-1,5-lactone + H2O <=> D-Gluconic acid (R01519, EC 3.1.1.17). Catalysed by gluconolactonase: B1H20_13650.

Modules complete in this genome
* Serine biosynthesis, glycerate-3P => serine (M00020)
* Citrate cycle, first carbon oxidation, oxaloacetate => 2-oxoglutarate (M00010)
* Citrate cycle, second carbon oxidation, 2-oxoglutarate => oxaloacetate (M00011)
* Glyoxylate cycle (M00012)
* Glycolysis, core module involving three-carbon compounds (M00002)
* Pentose phosphate pathway (Pentose phosphate cycle) (M00004)
* PRPP biosynthesis, ribose-5P => PRPP (M00005)
* Pentose phosphate pathway, oxidative phase, glucose-6P => ribulose-5P (M00006)
* Glycolysis (Embden-Meyerhof pathway), glucose => pyruvate (M00001)
* Pentose phosphate pathway, non-oxidative phase, fructose-6P => ribose-5P (M00007)
* Citrate cycle (TCA cycle, Krebs cycle) (M00009)
* Propanoyl-CoA metabolism, propanoyl-CoA => succinyl-CoA (M00741)
* Glycine cleavage system (M00621)
* Phosphate acetyltransferase-acetate kinase pathway, acetyl-CoA => acetate (M00579)
* CAM (Crassulacean acid metabolism), dark (M00168)
* Pyruvate oxidation, pyruvate => acetyl-CoA (M00307)
* Methylcitrate cycle (M00982)
